One subsystem of Path2Models BMID000000142233, a genome-scale metabolic model of Escherichia coli O150:H5 (strain SE15): 3 reactions and 5 genes.
The model assigns no subsystems; reactions are grouped by the KEGG pathway of their KEGG reaction, so a group may be only a fragment of its pathway. Arrows are two-way because the pipeline did not curate directions.

1. ATP:D-glucose 6-phosphotransferase, EC 2.7.1.1, 2.7.1.2
   H(+) + beta-D-glucose 6-phosphate(2-) + ADP ⇌ ATP + D-glucopyranose  (intracellular)
   Genes: ECSF_2258

2. FMNH2:NADP+ oxidoreductase, EC 1.5.1.-, 1.5.1.29, 1.5.1.38, 1.5.1.39
   2 H(+) + flavin mononucleotide + NADPH ⇌ FMNH2 + NADP(+)  (intracellular)
   Genes: ECSF_0858 or ECSF_3701 or MetaCyc_GIA0_882_MONOMER or MetaCyc_GIA0_3782_MONOMER

3. FMNH2:NAD+ oxidoreductase, EC 1.5.1.-, 1.5.1.29, 1.5.1.39, 1.5.1.41, 1.5.1.42
   2 H(+) + NADH(2-) + flavin mononucleotide ⇌ FMNH2 + NAD(+)  (intracellular)
   Genes: ECSF_3701 or ECSF_0858

Subsystem: Butirosin and neomycin biosynthesis